Organism: Mus musculus
Category: Metabolic

## Summary
A triglyceride (TG, triacylglycerol, TAG, or triacylglyceride) is an ester derived from glycerol and three fatty acids. Triglycerides are the main constituents of body fat in humans and other animals, as well as vegetable fat. They are also present in the blood to enable the bidirectional transference of adipose fat and blood glucose from the liver, and are a major component of human skin oils (Wikipedia). De novo biosynthesis of triglycerides is also known as the phosphatidic acid pathway, and it is mainly associated with the liver and adipose tissue. All membrane-localized enzymes are coloured dark green in the image. First, dihydroxyacetone phosphate (or glycerone phosphate) from glycolysis is used by the cytosolic enzyme glycerol-3-phosphate dehydrogenase [NAD(+)] to synthesize sn-glycerol 3-phosphate. Second, the mitochondrial outer membrane enzyme glycerol-3-phosphate acyltransferase esterifies an acyl-group to the sn-1 position of sn-glycerol 3-phosphate to form 1-acyl-sn-glycerol 3-phosphate (lysophosphatidic acid or LPA). The next three steps are localized to the endoplasmic reticulum membrane. The enzyme 1-acyl-sn-glycerol-3-phosphate acyltransferase converts LPA into phosphatidic acid (1,2-diacyl-sn-glycerol 3-phosphate) by esterifying an acyl-group to the sn-2 position of the glycerol backbone. Next, magnesium-dependent phosphatidate phosphatase catalyzes the conversion of phosphatidic acid into diacylglycerol. Last, the enzyme diacylglycerol O-acyltransferase synthesizes triacylglycerol from diacylglycerol and a fatty acyl-CoA.

## Reactions
1. NADH + Dihydroxyacetone phosphate + Hydrogen Ion => NAD + Glycerol 3-phosphate; enzyme: Glycerol-3-phosphate dehydrogenase [NAD(+)], cytoplasmic (Gpd1)
2. Docosanoyl-CoA + Glycerol 3-phosphate => Coenzyme A + LPA(22:0/0:0); enzyme: Glycerol-3-phosphate acyltransferase 1, mitochondrial (Gpam)
3. Transport: LPA(22:0/0:0) [Mitochondrial Outer Membrane] => LPA(22:0/0:0) [Endoplasmic Reticulum Membrane]
4. Palmityl-CoA + LPA(22:0/0:0) => Coenzyme A + PA(22:0/16:0); enzyme: 1-acyl-sn-glycerol-3-phosphate acyltransferase beta (Agpat2)
5. Water + PA(22:0/16:0) => DG(22:0/16:0/0:0) + Phosphate; enzyme: Phosphatidate phosphatase LPIN1 (Lpin1)
6. DG(22:0/16:0/0:0) + Anteisopentacosanoyl-CoA => Coenzyme A + TG(22:0/16:0/a-25:0); enzyme: Diacylglycerol O-acyltransferase 1 (Dgat1)

## Linked pathways
Glycolysis via Dihydroxyacetone phosphate

## Proteins
Diacylglycerol O-acyltransferase 1 (Dgat1, Q9Z2A7); Glycerol-3-phosphate acyltransferase 1, mitochondrial (Gpam, Q61586); Phosphatidate phosphatase LPIN1 (Lpin1, Q91ZP3); 1-acyl-sn-glycerol-3-phosphate acyltransferase beta (Agpat2, Q8K3K7); Glycerol-3-phosphate dehydrogenase [NAD(+)], cytoplasmic (Gpd1, P13707)

## Metabolites
Anteisopentacosanoyl-CoA; Coenzyme A; DG(22:0/16:0/0:0); Dihydroxyacetone phosphate; Docosanoyl-CoA; Glycerol 3-phosphate; Hydrogen Ion; LPA(22:0/0:0); NAD; NADH; PA(22:0/16:0); Palmityl-CoA; Phosphate; TG(22:0/16:0/a-25:0); Water

Pathway: De Novo Triacylglycerol Biosynthesis TG(22:0/16:0/a-25:0) (SMP0102520, PW103560)